AGORA2 Streptococcus agalactiae MRI Z1 205: Transport, extracellular (part 2 of 3)
Organism: Streptococcus agalactiae MRI Z1 205
473 reactions and 126 genes.

reaction | equation | compartment | EC | gene rule | PMID
beta-glucuronidase reaction product export Diclofenac | Diclofenac [cytosol] → Diclofenac [extracellular space] | several | - | - | -
transport of D-Glucuronate Di-N-Desethylamiodarone Glucuronide Conjugate (DDEA_Glc) | Di-N-Desethylamiodarone Glucuronide Conjugate (DDEA_Glc) [extracellular space] → Di-N-Desethylamiodarone Glucuronide Conjugate (DDEA_Glc) [cytosol] | several | - | 1154842.3.151_58.peg | -
beta-glucuronidase reaction product export Di-N-Desethylamiodarone (DDEA) | Di-N-Desethylamiodarone (DDEA) [cytosol] → Di-N-Desethylamiodarone (DDEA) [extracellular space] | several | - | - | -
transport of D-Glucuronate Desmethylastemozole Glucuronide | Desmethylastemozole Glucuronide [extracellular space] → Desmethylastemozole Glucuronide [cytosol] | several | - | 1154842.3.151_58.peg | -
beta-glucuronidase reaction product export Desmethylastemizole | Desmethylastemizole [cytosol] → Desmethylastemizole [extracellular space] | several | - | - | -
Gemcitabine (2,2-difluorodeoxycytidine) Purine nucleoside ABC transporter | ATP [cytosol] + Gemcitabine [extracellular space] + H2O [cytosol] → ADP [cytosol] + Gemcitabine [cytosol] + H+ [cytosol] + phosphate [cytosol] | several | - | 1154842.3.960_25.peg or 1154842.3.961_24.peg or 1154842.3.962_23.peg or 1154842.3.963_22.peg or 1154842.3.969_23.peg | -
2,2-Difluorodeoxyuridine export | 2,2-Difluorodeoxyuridine [cytosol] → 2,2-Difluorodeoxyuridine [extracellular space] | several | - | 1154842.3.960_25.peg or 1154842.3.961_24.peg or 1154842.3.962_23.peg or 1154842.3.963_22.peg or 1154842.3.969_23.peg | -
transport of D-Glucuronate Digoxin 16-Glucuronide | Digoxin 16-Glucuronide [extracellular space] → Digoxin 16-Glucuronide [cytosol] | several | - | 1154842.3.151_58.peg | -
beta-glucuronidase reaction product export Digoxin | Digoxin [cytosol] → Digoxin [extracellular space] | several | - | - | -
transport of D-Glucuronate Deleobuvir Glucuronide | Deleobuvir Glucuronide [extracellular space] → Deleobuvir Glucuronide [cytosol] | several | - | 1154842.3.151_58.peg | -
beta-glucuronidase reaction product export Deleobuvir | Deleobuvir [cytosol] → Deleobuvir [extracellular space] | several | - | - | -
beta-glucuronidase reaction product export 5-O-Desmethyl Donepezil | 5-O-Desmethyl Donepezil [cytosol] → 5-O-Desmethyl Donepezil [extracellular space] | several | - | - | -
beta-glucuronidase reaction product export 6-O-Desmethyldonepezil | 6-O-Desmethyldonepezil [cytosol] → 6-O-Desmethyldonepezil [extracellular space] | several | - | - | -
transport of D-Glucuronate Donepezil Metabolite M11 | Donepezil Metabolite M11 [extracellular space] → Donepezil Metabolite M11 [cytosol] | several | - | 1154842.3.151_58.peg | -
transport of D-Glucuronate Donepezil Metabolite M12 | Donepezil Metabolite M12 [extracellular space] → Donepezil Metabolite M12 [cytosol] | several | - | 1154842.3.151_58.peg | -
transport of D-Glucuronate Donepezil Metabolite M13 | Donepezil Metabolite M13 [extracellular space] → Donepezil Metabolite M13 [cytosol] | several | - | 1154842.3.151_58.peg | -
transport of D-Glucuronate Donepezil Metabolite M14 | Donepezil Metabolite M14 [extracellular space] → Donepezil Metabolite M14 [cytosol] | several | - | 1154842.3.151_58.peg | -
beta-glucuronidase reaction product export Donepezil Metabolite M9 | Donepezil Metabolite M9 [cytosol] → Donepezil Metabolite M9 [extracellular space] | several | - | - | -
transport of D-Glucuronate Etravarine Dihydroxylated Glucuronide | Etravarine Dihydroxylated Glucuronide [extracellular space] → Etravarine Dihydroxylated Glucuronide [cytosol] | several | - | 1154842.3.151_58.peg | -
beta-glucuronidase reaction product export Etravarine Dihydroxylated (M4  M5  M6) | Etravarine Dihydroxylated (M4, M5, M6) [cytosol] → Etravarine Dihydroxylated (M4, M5, M6) [extracellular space] | several | - | - | -
transport of D-Glucuronate Dihydroxyvoriconazole Glucuronide | Dihydroxyvoriconazole Glucuronide [extracellular space] → Dihydroxyvoriconazole Glucuronide [cytosol] | several | - | 1154842.3.151_58.peg | -
beta-glucuronidase reaction product export Dihydroxyvoriconazole | Dihydroxyvoriconazole [cytosol] → Dihydroxyvoriconazole [extracellular space] | several | - | - | -
Deoxyribose transport via ABC system | ATP [cytosol] + 2-deoxy-D-ribose [extracellular space] + H2O [cytosol] → ADP [cytosol] + 2-deoxy-D-ribose [cytosol] + H+ [cytosol] + phosphate [cytosol] | several | - | SAG0118_RS0104410 and SAG0118_RS0104420 and SAG0118_RS0104415 and SAG0118_RS0104405 | -
transport of D-Glucuronate Dextrorphan O-Glucuronide | Dextrorphan O-Glucuronide [extracellular space] → Dextrorphan O-Glucuronide [cytosol] | several | - | 1154842.3.151_58.peg | -
beta-glucuronidase reaction product export Dextrorphan | Dextrorphan [cytosol] → Dextrorphan [extracellular space] | several | - | - | -
D-Lactate Transport via Proton Symport | H+ [extracellular space] + D-lactate [extracellular space] ⇌ H+ [cytosol] + D-lactate [cytosol] | several | - | - | -
transport of D-Glucuronate Efavirenz Glucuronide | Efavirenz Glucuronide [extracellular space] → Efavirenz Glucuronide [cytosol] | several | - | 1154842.3.151_58.peg | -
beta-glucuronidase reaction product export Efavirenz | Efavirenz [cytosol] → Efavirenz [extracellular space] | several | - | - | -
transport of D-Glucuronate Eltrombopag Glucuronide (M2) | Eltrombopag Glucuronide (M2) [extracellular space] → Eltrombopag Glucuronide (M2) [cytosol] | several | - | 1154842.3.151_58.peg | -
transport of D-Glucuronate Eltrombopag M3 (Glucuronide Conjugate) | Eltrombopag M3 (Glucuronide Conjugate) [extracellular space] → Eltrombopag M3 (Glucuronide Conjugate) [cytosol] | several | - | 1154842.3.151_58.peg | -
transport of D-Glucuronate Eltrombopag M4 (Glucuronide Conjugate) | Eltrombopag M4 (Glucuronide Conjugate) [extracellular space] → Eltrombopag M4 (Glucuronide Conjugate) [cytosol] | several | - | 1154842.3.151_58.peg | -
beta-glucuronidase reaction product export Eltrombopag | Eltrombopag [cytosol] → Eltrombopag [extracellular space] | several | - | - | -
beta-glucuronidase reaction product export estradiol | Estradiol c [cytosol] → Estradiol c [extracellular space] | several | - | - | -
Transport of estradiol-17-glucuronide | 17beta-estradiol 3-glucosiduronic acid [extracellular space] → 17beta-estradiol 3-glucosiduronic acid [cytosol] | several | - | 1154842.3.151_58.peg | -
beta-glucuronidase reaction product export estriol | Estriol c [cytosol] → Estriol c [extracellular space] | several | - | - | -
beta-glucuronidase reaction product export estrone | Estrone cytosol [cytosol] → Estrone cytosol [extracellular space] | several | - | - | -
Transport of Estrone-3-glucuronide | estrone 3-glucosiduronic acid [extracellular space] → estrone 3-glucosiduronic acid [cytosol] | several | - | 1154842.3.151_58.peg | -
ethanol reversible transport via proton symport | Ethanol [extracellular space] + H+ [extracellular space] ⇌ Ethanol [cytosol] + H+ [cytosol] | several | - | - | -
transport of D-Glucuronate Ezetimibe Glucuronide | Ezetimibe Glucuronide [extracellular space] → Ezetimibe Glucuronide [cytosol] | several | - | 1154842.3.151_58.peg | -
beta-glucuronidase reaction product export Ezetimibe | Ezetimibe [cytosol] → Ezetimibe [extracellular space] | several | - | - | -
iron (II) transport via ABC system | ATP [cytosol] + Fe2+ [extracellular space] + H2O [cytosol] → ADP [cytosol] + Fe2+ [cytosol] + H+ [cytosol] + phosphate [cytosol] | several | - | - | -
iron (III) transport via ABC system | ATP [cytosol] + Fe3+ [extracellular space] + H2O [cytosol] → ADP [cytosol] + Fe3+ [cytosol] + H+ [cytosol] + phosphate [cytosol] | several | 3.6.3.30 | - | -
Ferrichrome transport via ABC module | ATP [cytosol] + Ferrichrome [extracellular space] + H2O [cytosol] → ADP [cytosol] + Ferrichrome [cytosol] + H+ [cytosol] + phosphate [cytosol] | several | - | (SAG0118_RS0110000 and unknown genes and (SAG0118_RS0109990 or SAG0118_RS0107585) and unknown genes | -
Folate Transport by ABCa11 | ATP [cytosol] + Folate [cytosol] + H2O [cytosol] → ADP [cytosol] + Folate [extracellular space] + H+ [cytosol] + phosphate [cytosol] | several | - | 1154842.3.665_27.peg | -
formate transport via diffusion | Formate [extracellular space] ⇌ Formate [cytosol] | several | - | - | -
D-fructose transport via PEP:Pyr PTS | D-Fructose [extracellular space] + Phosphoenolpyruvate [cytosol] → D-Fructose 1-phosphate [cytosol] + Pyruvate [cytosol] | several | - | (SAG0118_RS0107330 or SAG0118_RS0102775) and unknown gene and SAG0118_RS0107330 and SAG0118_RS0107330 and SAG0118_RS0105540 | -
transport of D-Glucuronate fluvstatin-glucuronide | fluvstatin-glucuronide [extracellular space] → fluvstatin-glucuronide [cytosol] | several | - | 1154842.3.151_58.peg | -
transport of D-Glucuronate des-isopropyl-dihydro-fluvastatin-tetranor-glucuronide | des-isopropyl-dihydro-fluvastatin-tetranor-glucuronide [extracellular space] → des-isopropyl-dihydro-fluvastatin-tetranor-glucuronide [cytosol] | several | - | 1154842.3.151_58.peg | -
beta-glucuronidase reaction product export des-isopropyl-dihydro-fluvastatin-tetranor | des-isopropyl-dihydro-fluvastatin-tetranor [cytosol] → des-isopropyl-dihydro-fluvastatin-tetranor [extracellular space] | several | - | - | -
beta-glucuronidase reaction product export fluvastatin | fluvastatin [cytosol] → fluvastatin [extracellular space] | several | - | - | -
Galactitol transport via PEP:Pyr PTS | galactitol [extracellular space] + Phosphoenolpyruvate [cytosol] → Galactitol 1-phosphate [cytosol] + Pyruvate [cytosol] | several | - | SAG0118_RS0102425 and SAG0118_RS0105540 and unknown genes | -
D-galactose transport via ABC system | ATP [cytosol] + D-Galactose [extracellular space] + H2O [cytosol] → ADP [cytosol] + D-Galactose [cytosol] + H+ [cytosol] + phosphate [cytosol] | several | 3.6.3.17 | - | -
D-glucosamine transport via PEP:Pyr PTS | D-Glucosamine [extracellular space] + Phosphoenolpyruvate [cytosol] → D-Glucosamine 6-phosphate [cytosol] + Pyruvate [cytosol] | several | - | unknown gene and SAG0118_RS0105540 | -
gbbtn[c] ABC transport | ATP [cytosol] + gamma-butyrobetaine [extracellular space] + H2O [cytosol] → ADP [cytosol] + gamma-butyrobetaine [cytosol] + H+ [cytosol] + phosphate [cytosol] | several | - | SAG0118_RS0102460 and SAG0118_RS0102465 and SAG0118_RS0102465 | -
Glycoaldehydye reversible transport | glycolaldehyde [extracellular space] ⇌ glycolaldehyde [cytosol] | several | - | - | -
transport of D-Glucuronate glucuronide-conjugate of 3-methoxy-acetaminophen | glucuronide-conjugate of 3-methoxy-acetaminophen [extracellular space] → glucuronide-conjugate of 3-methoxy-acetaminophen [cytosol] | several | - | 1154842.3.151_58.peg | -
glucuronate transport in via proton symport | D-glucuronate [extracellular space] + H+ [extracellular space] ⇌ D-glucuronate [cytosol] + H+ [cytosol] | several | - | - | -
D-glucose transport via ABC system | ATP [cytosol] + D-glucose [extracellular space] + H2O [cytosol] → ADP [cytosol] + D-glucose [cytosol] + H+ [cytosol] + phosphate [cytosol] | several | 3.6.3.17 | SAG0118_RS0106770 | -
D-glucose transport via PEP:Pyr PTS | D-glucose [extracellular space] + Phosphoenolpyruvate [cytosol] → D-Glucose 6-phosphate [cytosol] + Pyruvate [cytosol] | several | - | unknown genes and SAG0118_RS0105540 and unknown gene) or (SAG0118_RS0106590 and SAG0118_RS0106590) | -
L-glutamine transport via ABC system | ATP [cytosol] + L-glutamine [extracellular space] + H2O [cytosol] → ADP [cytosol] + L-glutamine [cytosol] + H+ [cytosol] + phosphate [cytosol] | several | 3.6.3.21 | 1154842.3.1545_24.peg | -
transport of D-Glucuronate Galantamine Glucuronide | Galantamine Glucuronide [extracellular space] → Galantamine Glucuronide [cytosol] | several | - | 1154842.3.151_58.peg | -
beta-glucuronidase reaction product export Galantamine | Galantamine [cytosol] → Galantamine [extracellular space] | several | - | - | -
L-glutamate transport via proton symport, reversible | L-glutamate [extracellular space] + H+ [extracellular space] ⇌ L-glutamate [cytosol] + H+ [cytosol] | several | - | - | -
Glycyl-L-asparagine transport via ABC system | ATP [cytosol] + Glycyl-L-asparagine [extracellular space] + H2O [cytosol] → ADP [cytosol] + Glycyl-L-asparagine [cytosol] + H+ [cytosol] + phosphate [cytosol] | several | - | SAG0118_RS0104235 or (SAG0118_RS0104245 or SAG0118_RS0108155) or (SAG0118_RS0108150 or SAG0118_RS0104240) or (SAG0118_RS0110140 or SAG0118_RS0104255) | -
Glycyl-L-aspartate transport via ABC system | ATP [cytosol] + Glycyl-L-aspartate [extracellular space] + H2O [cytosol] → ADP [cytosol] + Glycyl-L-aspartate [cytosol] + H+ [cytosol] + phosphate [cytosol] | several | - | SAG0118_RS0104235 or (SAG0118_RS0104245 or SAG0118_RS0108155) or (SAG0118_RS0104240 or SAG0118_RS0108150) or (SAG0118_RS0104255 or SAG0118_RS0110140) | -
Glycine betaine transport via ABC system | ATP [cytosol] + glycine betaine [extracellular space] + H2O [cytosol] → ADP [cytosol] + glycine betaine [cytosol] + H+ [cytosol] + phosphate [cytosol] | several | - | (SAG0118_RS0102460 and SAG0118_RS0102465 and SAG0118_RS0102465) or SAG0118_RS0103665 or SAG0118_RS0103660 or SAG0118_RS0102460 | -
Glycine betaine transport via proton symport, reversible | glycine betaine [extracellular space] + H+ [extracellular space] ⇌ glycine betaine [cytosol] + H+ [cytosol] | several | - | SAG0118_RS0109420 | -
glycerol-3-phosphate transport in via proton symport | Glycerol 3-phosphate [extracellular space] + H+ [extracellular space] ⇌ Glycerol 3-phosphate [cytosol] + H+ [cytosol] | several | - | SAG0118_RS0107790 | -
Gly-Cys ABC transporter | ATP [cytosol] + Gly-Cys [extracellular space] + H2O [cytosol] → ADP [cytosol] + Gly-Cys [cytosol] + H+ [cytosol] + phosphate [cytosol] | several | - | SAG0118_RS0104235 or (SAG0118_RS0108155 or SAG0118_RS0104245) or (SAG0118_RS0104240 or SAG0118_RS0108150) or (SAG0118_RS0110140 or SAG0118_RS0104255) | -
Glycerol Transport via Channel | Glycerol [cytosol] ⇌ Glycerol [extracellular space] | several | - | SAG0118_RS0110455 or SAG0118_RS0108755 | -
Glycyl-L-glutamine transport via ABC system | ATP [cytosol] + Glycyl-L-glutamine [extracellular space] + H2O [cytosol] → ADP [cytosol] + Glycyl-L-glutamine [cytosol] + H+ [cytosol] + phosphate [cytosol] | several | - | SAG0118_RS0104235 or (SAG0118_RS0104245 or SAG0118_RS0108155) or (SAG0118_RS0108150 or SAG0118_RS0104240) or (SAG0118_RS0110140 or SAG0118_RS0104255) | -
Glycyl-L-glutamate transport via ABC system | ATP [cytosol] + Glycyl-L-glutamate [extracellular space] + H2O [cytosol] → ADP [cytosol] + Glycyl-L-glutamate [cytosol] + H+ [cytosol] + phosphate [cytosol] | several | - | SAG0118_RS0104235 or (SAG0118_RS0108155 or SAG0118_RS0104245) or (SAG0118_RS0104240 or SAG0118_RS0108150) or (SAG0118_RS0104255 or SAG0118_RS0110140) | -
Transport of Glycylleucine by the Apical Pept1 Amino Acid Transporters | Glycylleucine [extracellular space] + H+ [extracellular space] → Glycylleucine [cytosol] + H+ [cytosol] | several | - | SAG0118_RS0104235 or (SAG0118_RS0104245 or SAG0118_RS0108155) or (SAG0118_RS0108150 or SAG0118_RS0104240) or (SAG0118_RS0104255 or SAG0118_RS0110140) | -
Glycyl-L-methionine transport via ABC system | ATP [cytosol] + Glycyl-L-methionine [extracellular space] + H2O [cytosol] → ADP [cytosol] + Glycyl-L-methionine [cytosol] + H+ [cytosol] + phosphate [cytosol] | several | - | SAG0118_RS0104235 or (SAG0118_RS0104245 or SAG0118_RS0108155) or (SAG0118_RS0108150 or SAG0118_RS0104240) or (SAG0118_RS0110140 or SAG0118_RS0104255) | -
Glycyl-L-phenylalanine transport via ABC system | ATP [cytosol] + Glycylphenylalanine [extracellular space] + H2O [cytosol] → ADP [cytosol] + Glycylphenylalanine [cytosol] + H+ [cytosol] + phosphate [cytosol] | several | - | SAG0118_RS0104235 or (SAG0118_RS0104245 or SAG0118_RS0108155) or (SAG0118_RS0108150 or SAG0118_RS0104240) or (SAG0118_RS0110140 or SAG0118_RS0104255) | -
Glycyl-L-proline transport via ABC system | ATP [cytosol] + Glycylproline [extracellular space] + H2O [cytosol] → ADP [cytosol] + Glycylproline [cytosol] + H+ [cytosol] + phosphate [cytosol] | several | - | SAG0118_RS0104235 or (SAG0118_RS0108155 or SAG0118_RS0104245) or (SAG0118_RS0104240 or SAG0118_RS0108150) or (SAG0118_RS0110140 or SAG0118_RS0104255) | -
Glycyl-L-tyrosine transport via ABC system | ATP [cytosol] + Glycyl-L-tyrosine [extracellular space] + H2O [cytosol] → ADP [cytosol] + Glycyl-L-tyrosine [cytosol] + H+ [cytosol] + phosphate [cytosol] | several | - | SAG0118_RS0104235 or (SAG0118_RS0104245 or SAG0118_RS0108155) or (SAG0118_RS0104240 or SAG0118_RS0108150) or (SAG0118_RS0104255 or SAG0118_RS0110140) | -
transport of D-Glucuronate Gemfibrozil 1-O-Beta-Glucuronide | Gemfibrozil 1-O-Beta-Glucuronide [extracellular space] → Gemfibrozil 1-O-Beta-Glucuronide [cytosol] | several | - | 1154842.3.151_58.peg | -
transport of D-Glucuronate M3 Glucuronide | M3 Glucuronide [extracellular space] → M3 Glucuronide [cytosol] | several | - | 1154842.3.151_58.peg | -
beta-glucuronidase reaction product export Gemfibrozil M3 (Benzoic Acid Metabolite) | Gemfibrozil M3 (Benzoic Acid Metabolite) [cytosol] → Gemfibrozil M3 (Benzoic Acid Metabolite) [extracellular space] | several | - | - | -
transport of D-Glucuronate M2 Glucuronide | M2 Glucuronide [extracellular space] → M2 Glucuronide [cytosol] | several | - | 1154842.3.151_58.peg | -
beta-glucuronidase reaction product export Gemfibrozil M2 (Benzyl Alcohol Metabolite) | Gemfibrozil M2 (Benzyl Alcohol Metabolite) [cytosol] → Gemfibrozil M2 (Benzyl Alcohol Metabolite) [extracellular space] | several | - | - | -
transport of D-Glucuronate M1 Glucuronide | M1 Glucuronide [extracellular space] → M1 Glucuronide [cytosol] | several | - | 1154842.3.151_58.peg | -
beta-glucuronidase reaction product export Gemfibrozil M1 (4-Ring Hydroxylated Metabolite) | Gemfibrozil M1 (4-Ring Hydroxylated Metabolite) [cytosol] → Gemfibrozil M1 (4-Ring Hydroxylated Metabolite) [extracellular space] | several | - | - | -
beta-glucuronidase reaction product export Gemfibrozil | Gemfibrozil [cytosol] → Gemfibrozil [extracellular space] | several | - | - | -
transport of D-Glucuronate glucuronide-thiomethyl-acetaminophen conjugate | glucuronide-thiomethyl-acetaminophen conjugate [extracellular space] → glucuronide-thiomethyl-acetaminophen conjugate [cytosol] | several | - | 1154842.3.151_58.peg | -
H2O Transport via Diffusion | H2O [extracellular space] ⇌ H2O [cytosol] | several | - | - | -
Heme transport via ABC system | ATP [cytosol] + H2O [cytosol] + Protoheme [extracellular space] → ADP [cytosol] + H+ [cytosol] + Protoheme [cytosol] + phosphate [cytosol] | several | 3.6.3.41 | - | -
Transport of L-Histidine by Y+ Transporter | L-histidine [cytosol] ⇌ L-histidine [extracellular space] | several | - | 1154842.3.1558_16.peg | -
Hydroxymethylpyrimidine transport via ABC | 4-Amino-5-hydroxymethyl-2-methylpyrimidine [extracellular space] + ATP [cytosol] + H2O [cytosol] → 4-Amino-5-hydroxymethyl-2-methylpyrimidine [cytosol] + ADP [cytosol] + H+ [cytosol] + phosphate [cytosol] | several | - | 1154842.3.866.peg | -
transport of D-Glucuronate Hesperetin 3 7-Diglucuronide | Hesperetin 3,7-Diglucuronide [extracellular space] → Hesperetin 3,7-Diglucuronide [cytosol] | several | - | 1154842.3.151_58.peg | -
transport of D-Glucuronate Hesperetin 3-O-Glucuronide 7-Sulfate | Hesperetin 3-O-Glucuronide 7-Sulfate [extracellular space] → Hesperetin 3-O-Glucuronide 7-Sulfate [cytosol] | several | - | 1154842.3.151_58.peg | -
beta-glucuronidase reaction product export Hesperetin 3-O-Sulfate | Hesperetin 3-O-Sulfate [cytosol] → Hesperetin 3-O-Sulfate [extracellular space] | several | - | - | -
transport of D-Glucuronate Hesperetin 7-O-Glucuronide 3-Sulfate | Hesperetin 7-O-Glucuronide 3-Sulfate [extracellular space] → Hesperetin 7-O-Glucuronide 3-Sulfate [cytosol] | several | - | 1154842.3.151_58.peg | -
beta-glucuronidase reaction product export Hesperetin 7-O-Sulfate | Hesperetin 7-O-Sulfate [cytosol] → Hesperetin 7-O-Sulfate [extracellular space] | several | - | - | -
beta-glucuronidase reaction product export Hesperetin | Hesperetin [cytosol] → Hesperetin [extracellular space] | several | - | - | -
transport of D-Glucuronate ibuprofen acyl glucuronide | ibuprofen acyl glucuronide [extracellular space] → ibuprofen acyl glucuronide [cytosol] | several | - | 1154842.3.151_58.peg | -
beta-glucuronidase reaction product export ibuprofen-S | ibuprofen-S [cytosol] → ibuprofen-S [extracellular space] | several | - | - | -
L-isoleucine transport via ABC system | ATP [cytosol] + H2O [cytosol] + L-isoleucine [extracellular space] → ADP [cytosol] + H+ [cytosol] + L-isoleucine [cytosol] + phosphate [cytosol] | several | - | 1154842.3.1639.peg or 1154842.3.1640_25.peg or 1154842.3.1641_26.peg or 1154842.3.1642_23.peg or 1154842.3.1643_22.peg | -
Transport of L-Isoleucine  via Diffusion | L-isoleucine [extracellular space] ⇌ L-isoleucine [cytosol] | several | - | 1154842.3.444_29.peg | -
L isoleucine transport in via proton symport | H+ [extracellular space] + L-isoleucine [extracellular space] → H+ [cytosol] + L-isoleucine [cytosol] | several | - | SAG0118_RS0108685 or SAG0118_RS0108315 | -
Transport of L-Isoleucine  via Sodium Symport | L-isoleucine [extracellular space] + Sodium [extracellular space] → L-isoleucine [cytosol] + Sodium [cytosol] | several | - | 1154842.3.1621_27.peg or 1154842.3.1695_27.peg | -
transport of D-Glucuronate Indomethacin Glucuronide | Indomethacin Glucuronide [extracellular space] → Indomethacin Glucuronide [cytosol] | several | - | 1154842.3.151_58.peg | -
beta-glucuronidase reaction product export Indomethacin | Indomethacin [cytosol] → Indomethacin [extracellular space] | several | - | - | -
transport of D-Glucuronate Indanyl Glucuronide M1 | Indanyl Glucuronide M1 [extracellular space] → Indanyl Glucuronide M1 [cytosol] | several | - | 1154842.3.151_58.peg | -
beta-glucuronidase reaction product export Indinavir | Indinavir [cytosol] → Indinavir [extracellular space] | several | - | - | -
transport of D-Glucuronate Isosorbide 5-Mononitrate 2-Beta-D-Glucuronide | Isosorbide 5-Mononitrate 2-Beta-D-Glucuronide [extracellular space] → Isosorbide 5-Mononitrate 2-Beta-D-Glucuronide [cytosol] | several | - | 1154842.3.151_58.peg | -
beta-glucuronidase reaction product export Isosorbide 5-Mononitrate | Isosorbide 5-Mononitrate [cytosol] → Isosorbide 5-Mononitrate [extracellular space] | several | - | - | -
transport of D-Glucuronate Ketoprofen Glucuronide | Ketoprofen Glucuronide [extracellular space] → Ketoprofen Glucuronide [cytosol] | several | - | 1154842.3.151_58.peg | -
beta-glucuronidase reaction product export Ketoprofen (2-(3-Benzoylphenyl)Propionic Acid) | Ketoprofen (2-(3-Benzoylphenyl)Propionic Acid) [cytosol] → Ketoprofen (2-(3-Benzoylphenyl)Propionic Acid) [extracellular space] | several | - | - | -
L-leucine transport via ABC system | ATP [cytosol] + H2O [cytosol] + L-leucine [extracellular space] → ADP [cytosol] + H+ [cytosol] + L-leucine [cytosol] + phosphate [cytosol] | several | - | 1154842.3.1639.peg or 1154842.3.1640_25.peg or 1154842.3.1641_26.peg or 1154842.3.1642_23.peg or 1154842.3.1643_22.peg | -
L-leucine reversible transport via proton symport | H+ [extracellular space] + L-leucine [extracellular space] ⇌ H+ [cytosol] + L-leucine [cytosol] | several | - | SAG0118_RS0108315 or SAG0118_RS0108685 | -
Transport of L-Leucine via Sodium Symport | L-leucine [extracellular space] + Sodium [extracellular space] → L-leucine [cytosol] + Sodium [cytosol] | several | - | 1154842.3.1621_27.peg or 1154842.3.1695_27.peg | -
beta-glucuronidase reaction product export Losartan-E3174/ losartan-M6 | Losartan-E3174/ losartan-M6 [cytosol] → Losartan-E3174/ losartan-M6 [extracellular space] | several | - | - | -
transport of D-Glucuronate Losartan-N1-glucuronide | Losartan-N1-glucuronide [extracellular space] → Losartan-N1-glucuronide [cytosol] | several | - | 1154842.3.151_58.peg | -
transport of D-Glucuronate Losartan-M4 (glucuronide derivative) | Losartan-M4 (glucuronide derivative) [extracellular space] → Losartan-M4 (glucuronide derivative) [cytosol] | several | - | 1154842.3.151_58.peg | -
transport of D-Glucuronate Losartan-N2-glucuronide / Losartan-M7 | Losartan-N2-glucuronide / Losartan-M7 [extracellular space] → Losartan-N2-glucuronide / Losartan-M7 [cytosol] | several | - | 1154842.3.151_58.peg | -
beta-glucuronidase reaction product export Losartan | Losartan [cytosol] → Losartan [extracellular space] | several | - | - | -
L-lysine reversible transport via proton symport | H+ [extracellular space] + L-lysine [extracellular space] ⇌ H+ [cytosol] + L-lysine [cytosol] | several | - | 1154842.3.834_25.peg | -
L-Lactate Reversible Transport via Proton Symport | H+ [extracellular space] + L-lactate [extracellular space] ⇌ H+ [cytosol] + L-lactate [cytosol] | several | - | - | -
maltohexaose transport via ABC system | ATP [cytosol] + H2O [cytosol] + Maltohexaose [extracellular space] → ADP [cytosol] + H+ [cytosol] + Maltohexaose [cytosol] + phosphate [cytosol] | several | - | SAG0118_RS0107815 or SAG0118_RS0107820 or SAG0118_RS0107810 | -
Maltotriose transport via ABC system | ATP [cytosol] + H2O [cytosol] + maltotriose [extracellular space] → ADP [cytosol] + H+ [cytosol] + maltotriose [cytosol] + phosphate [cytosol] | several | 3.6.3 | unknown gene and SAG0118_RS0107815 and SAG0118_RS0107810 and SAG0118_RS0107820 | -
maltose transport via ABC system | ATP [cytosol] + H2O [cytosol] + Maltose [extracellular space] → ADP [cytosol] + H+ [cytosol] + Maltose [cytosol] + phosphate [cytosol] | several | 3.6.3.19 | SAG0118_RS0106770 or (SAG0118_RS0107815 and SAG0118_RS0107820 and SAG0118_RS0107810) | -
maltose transport via PEP:Pyr PTS | Maltose [extracellular space] + Phosphoenolpyruvate [cytosol] → Maltose 6-phosphate [cytosol] + Pyruvate [cytosol] | several | - | unknown gene and SAG0118_RS0106590 and SAG0118_RS0106590 and SAG0118_RS0105540 | -
D-mannose transport via PEP:Pyr PTS | D-Mannose [extracellular space] + Phosphoenolpyruvate [cytosol] → D-Mannose 6-phosphate [cytosol] + Pyruvate [cytosol] | several | - | (SAG0118_RS0100290 or SAG0118_RS0106650) or (unknown gene and SAG0118_RS0100280 and SAG0118_RS0105540 and SAG0118_RS0100285 and SAG0118_RS0100280) | -
transport of D-Glucuronate Midazolam-glucuronide | Midazolam-Glucuronide [extracellular space] → Midazolam-Glucuronide [cytosol] | several | - | 1154842.3.151_58.peg | -
transport of D-Glucuronate Midazolam Glucuronide | Midazolam Glucuronide [extracellular space] → Midazolam Glucuronide [cytosol] | several | - | 1154842.3.151_58.peg | -
beta-glucuronidase reaction product export Midazolam | Midazolam [cytosol] → Midazolam [extracellular space] | several | - | - | -
L-methionyl-L-alanine transport via ABC system | ATP [cytosol] + H2O [cytosol] + L-methionyl-L-alanine [extracellular space] → ADP [cytosol] + H+ [cytosol] + L-methionyl-L-alanine [cytosol] + phosphate [cytosol] | several | - | SAG0118_RS0104235 or (SAG0118_RS0104245 or SAG0118_RS0108155) or (SAG0118_RS0104240 or SAG0118_RS0108150) or (SAG0118_RS0104255 or SAG0118_RS0110140) | -
D-methionine transport via ABC system | ATP [cytosol] + H2O [cytosol] + D-Methionine [extracellular space] → ADP [cytosol] + H+ [cytosol] + D-Methionine [cytosol] + phosphate [cytosol] | several | - | (SAG0118_RS0105770 or SAG0118_RS0108695) and (SAG0118_RS0108710 or SAG0118_RS0110180 or SAG0118_RS0105765) and unknown gene | -
L-methionine S-oxide transport via ABC system | ATP [cytosol] + H2O [cytosol] + L-Methionine Sulfoxide [extracellular space] → ADP [cytosol] + H+ [cytosol] + L-Methionine Sulfoxide [cytosol] + phosphate [cytosol] | several | - | (SAG0118_RS0110180 or SAG0118_RS0108710 or SAG0118_RS0105765) and unknown gene and (SAG0118_RS0108695 or SAG0118_RS0105770) | -
L-methionine R-oxide transport via ABC system | ATP [cytosol] + H2O [cytosol] + L-methionine-R-sulfoxide [extracellular space] → ADP [cytosol] + H+ [cytosol] + L-methionine-R-sulfoxide [cytosol] + phosphate [cytosol] | several | - | unknown gene and (SAG0118_RS0110180 or SAG0118_RS0108710 or SAG0118_RS0105765) and (SAG0118_RS0108695 or SAG0118_RS0105770) | -
L-methionine transport via ABC system | ATP [cytosol] + H2O [cytosol] + L-methionine [extracellular space] → ADP [cytosol] + H+ [cytosol] + L-methionine [cytosol] + phosphate [cytosol] | several | - | 1154842.3.1691_28.peg or 1154842.3.1692_27.peg or 1154842.3.1693_26.peg or 1154842.3.1698_23.peg or 1154842.3.2024_23.peg or 1154842.3.2042_23.peg | -
transport of D-Glucuronate Misonidazole Glucuronide | Misonidazole Glucuronide [extracellular space] → Misonidazole Glucuronide [cytosol] | several | - | 1154842.3.151_58.peg | -
beta-glucuronidase reaction product export Misonidazole | Misonidazole [cytosol] → Misonidazole [extracellular space] | several | - | - | -
Menaquinone secretion (menaquinone 7) | Menaquinone 7 [extracellular space] → Menaquinone 7 [cytosol] | several | - | - | -
mannitol transport via PEP:Pyr PTS | D-Mannitol [extracellular space] + Phosphoenolpyruvate [cytosol] → D-Mannitol 1-phosphate [cytosol] + Pyruvate [cytosol] | several | - | unknown gene and SAG0118_RS0105540 and unknown genes | -
manganese transport via ABC system | ATP [cytosol] + H2O [cytosol] + Mn2+ [extracellular space] → ADP [cytosol] + H+ [cytosol] + Mn2+ [cytosol] + phosphate [cytosol] | several | 3.6.3.35 | SAG0118_RS0108215 and unknown gene and SAG0118_RS0108210 and SAG0118_RS0108220 | -
manganese transport in via proton symport | H+ [extracellular space] + Mn2+ [extracellular space] → H+ [cytosol] + Mn2+ [cytosol] | several | - | SAG0118_RS0105915 | -
transport of D-Glucuronate Morphine 3-Glucuronide | Morphine 3-Glucuronide [extracellular space] → Morphine 3-Glucuronide [cytosol] | several | - | 1154842.3.151_58.peg | -
transport of D-Glucuronate Morphine 6-Glucuronide | Morphine 6-Glucuronide [extracellular space] → Morphine 6-Glucuronide [cytosol] | several | - | 1154842.3.151_58.peg | -
beta-glucuronidase reaction product export Morphine | Morphine [cytosol] → Morphine [extracellular space] | several | - | - | -
transport of D-Glucuronate Metronidazole Beta-D-Glucuronide | Metronidazole Beta-D-Glucuronide [extracellular space] → Metronidazole Beta-D-Glucuronide [cytosol] | several | - | 1154842.3.151_58.peg | -
beta-glucuronidase reaction product export Metronidazole | Metronidazole [cytosol] → Metronidazole [extracellular space] | several | - | - | -
Nicotinic acid transport in via ABC transporter | ATP [cytosol] + H2O [cytosol] + Nicotinate [extracellular space] → ADP [cytosol] + H+ [cytosol] + Nicotinate [cytosol] + phosphate [cytosol] | several | - | 1154842.3.1662.peg | -
Sodium Proton Antiporter (H:Na Is 1:1) | H+ [extracellular space] + Sodium [cytosol] ⇌ H+ [cytosol] + Sodium [extracellular space] | several | - | (SAG0118_RS0104975 or SAG0118_RS0106945) or ((SAG0118_RS0106945 or SAG0118_RS0104975) and unknown gene) | -
Transport of Ammonium ion | Ammonium [extracellular space] ⇌ Ammonium [cytosol] | several | 3.2.1.18 | - | -
transport of D-Glucuronate Nisoldipine (M5) Glucuronide | Nisoldipine (M5) Glucuronide [extracellular space] → Nisoldipine (M5) Glucuronide [cytosol] | several | - | 1154842.3.151_58.peg | -
beta-glucuronidase reaction product export Nisoldipine (M5) | Nisoldipine (M5) [cytosol] → Nisoldipine (M5) [extracellular space] | several | - | - | -
transport of D-Glucuronate Norverapamil Glucuronide | Norverapamil Glucuronide [extracellular space] → Norverapamil Glucuronide [cytosol] | several | - | 1154842.3.151_58.peg | -